KBase model GCF_000875755.1, a genome-scale metabolic model of Mycoplasma yeatsii GM274B: subsystems with one or two reactions
The model file names no subsystems; reactions are grouped by the subsystem or pathway that their identifiers have in BiGG, VMH, KEGG or MetaCyc, so a group may be only a fragment of its pathway.

Methane metabolism
- ATP + D-fructose-6-phosphate ⇌ ADP + H+ + D-fructose-1,6-bisphosphate in the cytosol. ATP:D-fructose-6-phosphate 1-phosphotransferase (EC 2.7.1.11), encoded by MYE_RS03065.
- D-fructose-1,6-bisphosphate ⇌ Glycerone-phosphate + Glyceraldehyde3-phosphate in the cytosol. D-fructose-1,6-bisphosphate D-glyceraldehyde-3-phosphate-lyase (glycerone-phosphate-forming) (EC 4.1.2.13), encoded by MYE_RS03735.

(aminomethyl)phosphonate degradation
- H2O + PPi → 2 Phosphate + H+ in the cytosol. diphosphate phosphohydrolase (EC 3.6.1.1), encoded by MYE_RS01425.

Taurine and hypotaurine metabolism
- ATP + Acetate ⇌ ADP + Acetylphosphate in the cytosol. ATP:acetate phosphotransferase (EC 2.7.2.1, 2.7.2.15), encoded by MYE_RS02200.
- Phosphate + Acetyl-CoA ⇌ CoA + Acetylphosphate in the cytosol. acetyl-CoA:phosphate acetyltransferase (EC 2.3.1.8), encoded by MYE_RS02205.

Transport, Vacuolar
- H2O [cytosol] → H2O [extracellular space]. H2Ot5, no gene assigned.

glycerol degradation I
- Glycerol [cytosol] ⇌ Glycerol [extracellular space]. glycerol transport in/out via diffusion reversible, encoded by MYE_RS02470.

superpathway of phospholipid biosynthesis I (bacteria)
- Glycerol-3-phosphate + strcoa → CoA + 1-octadecanoyl-sn-glycerol 3-phosphate in the cytosol. acyl-CoA:sn-glycerol-3-phosphate 1-O-acyltransferase (EC 2.3.1.15), encoded by MYE_RS01225 and MYE_RS02725.

Carbon fixation in photosynthetic organisms
- Sedoheptulose 1,7-bisphosphate ⇌ Glycerone-phosphate + D-Erythrose4-phosphate in the cytosol. Sedoheptulose 1,7-bisphosphate D-glyceraldehyde-3-phosphate-lyase (EC 4.1.2.-, 4.1.2.13), encoded by MYE_RS03735.
- D-fructose-6-phosphate + Glyceraldehyde3-phosphate ⇌ D-Xylulose5-phosphate + D-Erythrose4-phosphate in the cytosol. D-Fructose 6-phosphate:D-glyceraldehyde-3-phosphate glycolaldehyde transferase (EC 2.2.1.1), encoded by MYE_RS01190.

Galactose metabolism
- ATP + D-Tagatose 6-phosphate ⇌ ADP + H+ + D-Tagatose 1,6-biphosphate in the cytosol. ATP:D-tagatose-6-phosphate 1-phosphotransferase (EC 2.7.1.11, 2.7.1.144, 2.7.1.56), encoded by MYE_RS03065.

Lipoic acid metabolism
- ATP + Lipoate ⇌ PPi + Lipoyl-AMP in the cytosol. ATP:lipoate adenylyltransferase (EC 2.7.7.63), encoded by MYE_RS03590 and MYE_RS02230.

Lysine degradation
- 2-Oxo-6-aminocaproate → H2O + H+ + delta1-Piperideine-2-carboxylate in the cytosol. 6-Amino-2-oxohexanoate cyclation, no gene assigned.

Oxidoreduction of electron transfer metabolites
- NADH [cytosol] + 4.5 H+ [cytosol] + Ubiquinone-8 [cytosol] ⇌ NAD [cytosol] + 3.5 H+ [extracellular space] + Ubiquinol-8 [cytosol]. NADH dehydrogenase (ubiquinone-8 & 3.5 protons) (EC 1.6.5.3), encoded by MYE_RS02095 and MYE_RS02235.

Pyruvate metabolism
- 2 Cytochrome c3+ + L-Lactate ⇌ Pyruvate + 2 H+ + 2 Cytochrome c2+ in the cytosol. (S)-Lactate:ferricytochrome-c 2-oxidoreductase (EC 1.1.2.3), encoded by MYE_RS00365.
- H2O + 1.5 O2 + Phosphate + Pyruvate + H+ → CO2 + 2 H2O2 + Acetylphosphate in the cytosol. Pyruvate Oxidase (2), no gene assigned.

Fructose and mannose metabolism
- D-fructose-1-phosphate ⇌ Glycerone-phosphate + D-Glyceraldehyde in the cytosol. D-Fructose 1-phosphate D-glyceraldehyde-3-phosphate-lyase (EC 4.1.2.13), encoded by MYE_RS03735.

Glutathione metabolism
- H2O + Cys-Gly ⇌ Glycine + L-Cysteine in the cytosol. L-cysteinylglycine dipeptidase (EC 3.4.11.1, 3.4.11.2, 3.4.11.23), encoded by MYE_RS03395 or MYE_RS00515 or MYE_RS00970.
- L-Glutamate + Cys-Gly → H2O + GSH in the cytosol. glutathione gamma-glutamylaminopeptidase (EC 2.3.2.2, 3.4.19.13), no gene assigned.

heterolactic fermentation
- NAD + 6-Phospho-D-gluconate ⇌ NADH + CO2 + D-Ribulose5-phosphate in the cytosol. rxn11040 (EC 1.1.1.343, 1.1.1.44), encoded by MYE_RS02560.

ATP biosynthesis
- ADP [cytosol] + Phosphate [cytosol] + 4 H+ [extracellular space] ⇌ H2O [cytosol] + ATP [cytosol] + 3 H+ [cytosol]. F(1)-ATPase (EC 3.6.3.14, 7.1.2.2), encoded by MYE_RS00695 and MYE_RS00715 and MYE_RS00710 and MYE_RS00700 and MYE_RS00705.

Glycerolipid metabolism
- ATP + Glycerol ⇌ ADP + H+ + Glycerol-3-phosphate in the cytosol. ATP:glycerol 3-phosphotransferase (EC 2.7.1.30), encoded by MYE_RS02475.
- NAD + Glycerol ⇌ NADH + H+ + D-Glyceraldehyde in the cytosol. Glycerol:NAD+ oxidoreductase (EC 1.1.1.-, 1.1.1.1, 1.1.1.21), encoded by MYE_RS00095.

Channel-type facilitator
- H+ [extracellular space] + K+ [cytosol] ⇌ H+ [cytosol] + K+ [extracellular space]. potassium transport out via proton antiport (EC 2.A.37.-.-), encoded by MYE_RS00945 or MYE_RS00940.

Nucleotide Metabolism
- AMP + Triphosphate ⇌ ADP + PPi in the cytosol. adenylate kinase (Inorganic triphosphate), encoded by MYE_RS03400.

sedoheptulose bisphosphate bypass
- ATP + Sedoheptulose7-phosphate ⇌ ADP + H+ + Sedoheptulose 1,7-bisphosphate in the cytosol. ATP:Sedoheptulose 7-phosphate 1-phosphotransferase (EC 2.7.1.11), encoded by MYE_RS03065.

superpathway of chorismate metabolism
- 1-4-Dihydroxy-2-naphthoate + Farnesylfarnesylgeraniol → CO2 + PPi + 2-Demethylmenaquinol 8 in the cytosol. 1,4-dihydroxy-2-naphthoate octaprenyltransferase (EC 2.5.1.74), no gene assigned.
- H2O + GTP → Formate + H+ + 7,8-Dihydroneopterin 3'-triphosphate in the cytosol. GTP 7,8-8,9-dihydrolase (EC 3.5.4.16), no gene assigned.

superpathway of branched chain amino acid biosynthesis
- NADPH + H+ + 2-Aceto-2-hydroxybutanoate → NADP + 2,3-Dihydroxy-3-methylvalerate in the cytosol. ketol-acid reductoisomerase (2-Acetolactate) (EC 1.1.1.86), no gene assigned.

Alternate Carbon Metabolism
- CO2 + 2 NH3 + Ureidoglycolate → 2 H2O + 2 H+ + Allantoate in the cytosol. allantoate amidohydrolase (EC 3.5.3.9), no gene assigned.

Sulfur metabolism
- NH3 + H+ + 2-Oxobutyrate + H2S → H2O + Homocysteine in the cytosol. L-homocysteine hydrogen-sulfide-lyase (deaminating; 2-oxobutanoate-forming) (EC 4.4.1.2), no gene assigned.

Pyridoxine Metabolism
- 2 H2O + 0.5 O2 + NH3 + Pyridoxal → 2 H2O2 + PM in the cytosol. pyridoxal oxidase, no gene assigned.

Valine, leucine, and isoleucine metabolism
- NADH + H+ + Dimethylacryloyl-CoA → NAD + Isovaleryl-CoA in the cytosol. acyl-CoA dehydrogenase (isovaleryl-CoA) (EC 1.3.99.10), no gene assigned.
- NAD + 2-Isopropylmalate → NADH + CO2 + 4MOP in the cytosol. 3-isopropylmalate dehydrogenase, no gene assigned.

Phenylpropanoid biosynthesis
- H2O + NADP + 4-Coumaroyl-CoA → NADPH + O2 + H+ + Cinnamoyl-CoA in the cytosol. trans-cinnamate,NADPH:oxygen oxidoreductase (4-hydroxylating) (EC 1.14.13.11), no gene assigned.
- PPi + AMP + H+ + Cinnamoyl-CoA → ATP + CoA + (E)-Cinnamate in the cytosol. trans-Cinnamate:CoA ligase (AMP-forming) (EC 6.2.1.-, 6.2.1.12), no gene assigned.

Lipid A-core biosynthesis (E. coli K-12)
- 3 H+ + kdo2-lipid a + ADP-L-glycero-D-manno-heptose → ADP + heptosyl-kdo2-lipidA in the cytosol. heptosyltransferase I (LPS core synthesis) (EC 2.4.-.-), no gene assigned.
- ADP-L-glycero-D-manno-heptose + heptosyl-kdo2-lipidA → ADP + heptosyl-heptosyl-kdo2-lipidA in the cytosol. heptosyltransferase II (LPS core synthesis) (EC 2.-.-.-), no gene assigned.

D-Glutamine and D-glutamate metabolism
- ATP + L-Alanine + UDP-MurNAc → ADP + Phosphate + H+ + UDP-N-acetylmuramoyl-L-alanine in the cytosol. UDP-N-acetylmuramate:L-alanine ligase (ADP-forming) (EC 6.3.2.8), no gene assigned.
- ATP + D-Glutamate + UDP-N-acetylmuramoyl-L-alanine → ADP + Phosphate + H+ + UDP-N-acetylmuramoyl-L-alanyl-D-glutamate in the cytosol. UDP-N-acetylmuramoyl-L-alanine:D-glutamate ligase(ADP-forming) (EC 6.3.2.9), no gene assigned.

Nucleotides and nucleic acids
- CO2 + H2O2 + H+ + Allantoin → 2 H2O + O2 + Urate in the cytosol. uricase (EC 1.7.3.3), no gene assigned.

Fatty acid activation
- PPi + AMP + Octadecenoyl-CoA → ATP + CoA + octadecenoate in the cytosol. fatty-acid--CoA ligase (octadecenoate), no gene assigned.

Glyoxylate and dicarboxylate metabolism
- H2O + NAD + Glycolaldehyde → NADH + 2 H+ + Glycolate in the cytosol. glycolaldehyde:NAD+ oxidoreductase (EC 1.2.1.21), no gene assigned.
- O2 + Glycolate → H2O2 + Glyoxalate in the cytosol. Glycolate:oxygen 2-oxidoreductase (EC 1.1.3.15), no gene assigned.

Benzoate degradation
- H+ + Protocatechuate → CO2 + Catechol in the cytosol. 3,4-dihydroxybenzoate carboxy-lyase (catechol-forming) (EC 4.1.1.63), no gene assigned.
- H2O + NADP + Protocatechuate → NADPH + O2 + H+ + 4-Hydroxybenzoate in the cytosol. 4-hydroxybenzoate,NADPH:oxygen oxidoreductase (3-hydroxylating) (EC 1.14.13.2, 1.14.13.33), no gene assigned.

UTP and CTP dephosphorylation II
- 2 Phosphate + 3 H+ + UMP → 2 H2O + UTP in the cytosol. ATP diphosphohydrolase (phosphate-forming) (EC 3.6.1.5), no gene assigned.

Fatty acid synthesis
- 8 H2O + 16 NADP + 7 CO2 + 7 ACP + Octadecanoyl-ACP → 16 NADPH + 15 H+ + Acetoacetyl-ACP + 7 Malonyl-acyl-carrierprotein- in the cytosol. Fatty acid biosynthesis (n-C18:0), no gene assigned.

Naphthalene degradation
- H2O + NADP + Gentisate → NADPH + O2 + H+ + SALC in the cytosol. salicylate,NADPH:oxygen oxidoreductase (5-hydroxylating) (EC 1.14.13.-), no gene assigned.

beta-Alanine metabolism
- NADPH + CO2 + Acetyl-CoA → NADP + CoA + 3-Oxopropanoate in the cytosol. 3-Oxopropanoate:NADP+ oxidoreductase (decarboxylating, CoA-acetylating) (EC 1.2.1.18), no gene assigned.
- L-Alanine + 3-Oxopropanoate → Pyruvate + beta-Alanine in the cytosol. L-Alanine:3-oxopropanoate aminotransferase (EC 2.6.1.18), no gene assigned.

Caffeine metabolism
- H2O + NAD + Formaldehyde + XAN → NADH + O2 + H+ + 1-Methylxanthine in the cytosol. rxn07759 (EC 1.13.12.-), no gene assigned.
- H2O + NAD + Formaldehyde + 1-Methylxanthine → NADH + O2 + H+ + Theophylline in the cytosol. rxn07765 (EC 1.13.12.-), no gene assigned.

D-Alanine metabolism
- L-Alanine → D-Alanine in the cytosol. alanine racemase (EC 5.1.1.1), no gene assigned.
- ATP + 2 D-Alanine → ADP + Phosphate + H+ + Ala-Ala in the cytosol. D-AlanineD-Alanine ligase (ADP-forming) (EC 6.3.2.4), no gene assigned.

L-isoleucine degradation I
- NAD + CoA + 3MOP → NADH + CO2 + 2-Methylbutyryl-CoA in the cytosol. (S)-3-methyl-2-oxopentanoate:NAD+ 2-oxidoreductase (CoA-methylbutanoylating) (EC 1.2.1.-, 1.2.1.25), no gene assigned.

Central Metabolism
- CO2 + H+ + Succinyl-CoA + Reducedferredoxin → CoA + 2-Oxoglutarate + Oxidizedferredoxin in the cytosol. 2-oxoglutarate synthase (rev) (EC 1.2.7.3), no gene assigned.

superpathway of (Kdo)2-lipid A biosynthesis
- D-Ribulose5-phosphate → D-Arabinose5-phosphate in the cytosol. D-arabinose-5-phosphate aldose-ketose-isomerase (EC 5.3.1.13), no gene assigned.

Aminobenzoate degradation
- NADP + CO2 + NH3 + Catechol → NADPH + O2 + 3 H+ + Anthranilate in the cytosol. Anthranilate,NADPH:oxygen oxidoreductase (1,2-hydroxylating, deaminating, decarboxylating) (EC 1.14.12.1), no gene assigned.

Threonine and Lysine Metabolism
- NADPH + NH3 + 2 H+ + tetrahydrodipicolinate → NADP + meso-2,6-Diaminopimelate in the cytosol. diaminopimelate dehydrogenase, no gene assigned.

Cell wall biosynthesis
- Phosphate + 2 H+ + UMP + N-Acetyl-D-glucosamine → 2 H2O + UDP-N-acetylglucosamine in the cytosol. Tag O reaction for initiation of teichoic acid, no gene assigned.

Chloroalkane and chloroalkene degradation
- NADH + Formate + 2 H+ → H2O + NAD + Formaldehyde in the cytosol. Formaldehyde:NAD+ oxidoreductase (EC 1.2.1.46), no gene assigned.

Teichoic acid biosynthesis
- Isopentenyldiphosphate + all-trans-Hexaprenyl diphosphate → PPi + H+ + all-trans-Heptaprenyl diphosphate in the cytosol. trans-hexaprenyltranstransferase (EC 2.5.1.-, 2.5.1.30), no gene assigned.

Cell Envelope Biosynthesis
- ACP + tetradecenoate → H2O + Tetradecenoyl-ACP in the cytosol. fatty-acyl-ACP hydrolase (EC 3.1.2.14), no gene assigned.

Transport, extracellular
- Ca2+ [extracellular space] + H+ [cytosol] → Ca2+ [cytosol] + H+ [extracellular space]. calcium transport in/out via proton antiporter (EC 2.A.19.-.-), no gene assigned.

Membrane Metabolism
- Pyruvate + SALC → Chorismate in the cytosol. salicylate synthase, no gene assigned.

superpathway of purines degradation in plants
- NH3 + Xanthosine → H2O + H+ + Guanosine in the cytosol. Guanosine aminohydrolase (EC 3.5.4.15), no gene assigned.

Phenylalanine metabolism
- NADH + Acetate + 2 H+ + 4-Hydroxybenzoate → 2 H2O + NAD + 4-Coumarate in the cytosol. rxn00970, no gene assigned.
- NH3 + (E)-Cinnamate → L-Phenylalanine in the cytosol. L-phenylalanine ammonia-lyase (trans-cinnamate-forming) (EC 4.3.1.24, 4.3.1.25, 4.3.1.5), no gene assigned.

Biosynthesis of siderophore group nonribosomal peptides
- Pyruvate + SALC → Isochorismate in the cytosol. isochorismate pyruvate-lyase (salicylate-forming) (EC 4.2.99.21), no gene assigned.

hydrogen oxidation III (anaerobic, NADP)
- NADPH + H+ → NADP + H2 in the cytosol. hydrogen:NADP+ oxidoreductase (EC 1.12.1.3), no gene assigned.

L-lysine biosynthesis I
- Pyruvate + L-Aspartate4-semialdehyde → 2 H2O + H+ + Dihydrodipicolinate in the cytosol. L-Aspartate-4-semialdehyde hydro-lyase (adding pyruvate and cyclizing) (EC 4.2.1.52), no gene assigned.